Folate biosynthesis in Koribacter versatilis (strain Ellin345)
Subsystem of Path2Models BMID000000140739, a genome-scale metabolic model of Koribacter versatilis (strain Ellin345). It holds 23 reactions and 22 genes.
The model assigns no subsystems; reactions are grouped by the KEGG pathway of their KEGG reaction, so a group may be only a fragment of its pathway. Arrows are two-way because the pipeline did not curate directions.

1. 7,8-dihydropteroate:L-glutamate ligase (ADP-forming), EC 6.3.2.12, 6.3.2.17
   H(+) + dihydrofolate(2-) + ADP + phosphate <=> ATP + L-glutamate + 7,8-dihydropteroate  (intracellular)
   Genes: Acid345_0119 or MetaCyc_GHL8_119_MONOMER

2. 2-amino-4-hydroxy-6-hydroxymethyl-7,8-dihydropteridine-diphosphate:4-aminobenzoate 2-amino-4-hydroxydihydropteridine-6-methenyltransferase, EC 2.5.1.15
   2-Amino-4-hydroxy-6-hydroxymethyl-7,8-dihydropteridine diphosphate + 4-aminobenzoate <=> diphosphate(3-) + 7,8-dihydropteroate  (intracellular)
   Genes: Acid345_4496 or MetaCyc_GHL8_4542_MONOMER

3. 2-amino-4-hydroxy-6-hydroxymethyl-7,8-dihydropteridine:4-aminobenzoate 2-amino-4-hydroxydihydropteridine-6-methenyltransferase, EC 2.5.1.15
   H2O + 7,8-dihydropteroate <=> 4-aminobenzoate + 2-amino-6-(hydroxymethyl)-7,8-dihydropteridin-4-ol  (intracellular)
   Genes: Acid345_4496

4. ATP:2-amino-4-hydroxy-6-hydroxymethyl-7,8-dihydropteridine 6'-pyrophosphotransferase, EC 2.7.6.3
   H(+) + 2-Amino-4-hydroxy-6-hydroxymethyl-7,8-dihydropteridine diphosphate + AMP <=> ATP + 2-amino-6-(hydroxymethyl)-7,8-dihydropteridin-4-ol  (intracellular)
   Genes: Acid345_0083 or MetaCyc_GHL8_83_MONOMER

5. 2-amino-4-hydroxy-6-(D-erythro-1,2,3-trihydroxypropyl)-7,8-dihydropteridine glycolaldehyde-lyase, EC 4.1.2.25
   7,8-dihydroneopterin <=> glycolaldehyde + 2-amino-6-(hydroxymethyl)-7,8-dihydropteridin-4-ol  (intracellular)

6. 4-amino-4-deoxychorismate pyruvate-lyase, EC 4.1.3.38
   H(+) + pyruvate + 4-aminobenzoate <=> 4-amino-4-deoxychorismate(1-)  (intracellular)

7. chorismate:L-glutamine aminotransferase, EC 2.6.1.85
   chorismate(2-) + L-glutamine zwitterion <=> 4-amino-4-deoxychorismate(1-) + L-glutamate  (intracellular)
   Genes: MetaCyc_GHL8_1884_MONOMER

8. Tetrahydrofolyl-[Glu](n):L-glutamate gamma-ligase (ADP-forming), EC 6.3.2.17
   Tetrahydrofolyl-[Glu](n) + ATP + L-glutamate <=> Tetrahydrofolyl-[Glu](n) + ADP + phosphate  (intracellular)
   Genes: Acid345_0119

9. Tetrahydrofolate:L-glutamate gamma-ligase (ADP-forming), EC 6.3.2.17
   ATP + (6S)-5,6,7,8-tetrahydrofolate + L-glutamate <=> a tetrahydrofolate-glutamate + ADP + phosphate  (intracellular)
   Genes: Acid345_0119

10. GTP 8,9-lyase (cyclic pyranopterin monophosphate-forming), EC 4.1.99.18
   H2O + GTP <=> diphosphate(3-) + cyclic pyranopterin monophosphate hydrate  (intracellular)
   Genes: Acid345_4316 or Acid345_4647

11. R09395
   cyclic pyranopterin monophosphate hydrate + 2 a sulfur acceptor <=> Molybdopterin  (intracellular)
   Genes: Acid345_2057

12. R04638, EC 3.6.1.-, 3.6.1.n4
   H2O + 7,8-dihydroneopterin 3'-triphosphate(4-) <=> H(+) + diphosphate(3-) + 7,8-dihydroneopterin 3'-phosphate(2-)  (intracellular)

13. R04621, EC 3.6.1.-
   phosphate + 7,8-dihydroneopterin <=> 7,8-dihydroneopterin 3'-phosphate(2-) + H2O  (intracellular)

14. GTP 8,9-hydrolase, EC 3.5.4.16
   H(+) + H2O + GTP <=> Formamidopyrimidine nucleoside triphosphate  (intracellular)
   Genes: Acid345_2208

15. formamidopyrimidine nucleoside triphosphate amidohydrolase, EC 3.5.4.16
   H2O + Formamidopyrimidine nucleoside triphosphate <=> 2 H(+) + formate + triaminopyrimidine triphosphate  (intracellular)
   Genes: Acid345_2208

16. 2,5-Diaminopyrimidine nucleoside triphosphate mutase, EC 3.5.4.16
   H(+) + triaminopyrimidine triphosphate <=> 2,5-Diamino-6-(5'-triphosphoryl-3',4'-trihydroxy-2'-oxopentyl)- amino-4-oxopyrimidine  (intracellular)
   Genes: Acid345_2208

17. 2-Amino-4-hydroxy-6-(erythro-1,2,3-trihydroxypropyl) dihydropteridine triphosphate hydrolase, EC 3.5.4.16
   H(+) + H2O + 7,8-dihydroneopterin 3'-triphosphate(4-) <=> 2,5-Diamino-6-(5'-triphosphoryl-3',4'-trihydroxy-2'-oxopentyl)- amino-4-oxopyrimidine  (intracellular)
   Genes: Acid345_2208

18. 7-carboxy-7-carbaguanine:ammonia ligase (ADP-forming), EC 6.3.4.20
   H(+) + H2O + 7-cyano-7-deazaguanine + ADP + phosphate <=> NH4(+) + ATP + 7-carboxy-7-deazaguanine  (intracellular)
   Genes: Acid345_4644

19. 7-aminomethyl-7-carbaguanine:NADP+ oxidoreductase, EC 1.7.1.13
   3 H(+) + 7-cyano-7-deazaguanine + 2 NADPH <=> 7-ammoniomethyl-7-deazaguanine + 2 NADP(+)  (intracellular)
   Genes: Acid345_1832 or MetaCyc_GHL8_1845_MONOMER

20. 5,6,7,8-tetrahydrofolate:NADP+ oxidoreductase, EC 1.5.1.3
   H(+) + dihydrofolate(2-) + NADPH <=> NADP(+) + (6S)-5,6,7,8-tetrahydrofolate  (intracellular)

21. 2-Amino-4-hydroxy-6-(erythro-1,2,3-trihydroxypropyl) dihydropteridine triphosphate phosphohydrolase (alkaline optimum), EC 3.1.3.1
   3 H2O + 7,8-dihydroneopterin 3'-triphosphate(4-) <=> 2 H(+) + 3 phosphate + 7,8-dihydroneopterin  (intracellular)
   Genes: Acid345_1449 or Acid345_3950

22. 2-amino-4-hydroxy-6-(erythro-1,2,3-trihydroxypropyl) dihydropteridine triphosphate lyase, EC 4.2.3.12
   H(+) + triphosphate(4-) + 6-pyruvoyl-5,6,7,8-tetrahydropterin <=> H(+) + 7,8-dihydroneopterin 3'-triphosphate(4-)  (intracellular)
   Genes: Acid345_2209 or Acid345_2210 or Acid345_4642 or MetaCyc_GHL8_2230_MONOMER or MetaCyc_GHL8_2231_MONOMER or MetaCyc_GHL8_4689_MONOMER

23. 7,8-dihydroneopterin 3'-triphosphate acetaldehyde-lyase (6-carboxy-5,6,7,8-tetrahydropterin and triphosphate-forming), EC 4.1.2.50
   H(+) + H2O + 7,8-dihydroneopterin 3'-triphosphate(4-) <=> 2 H(+) + 6-carboxy-5,6,7,8-tetrahydropterin + triphosphate(4-) + acetaldehyde  (intracellular)
   Genes: Acid345_2209 or Acid345_2210 or Acid345_4642